Arachidonic acid metabolism in Arabidopsis thaliana
Subsystem of Published model AraGEM, a genome-scale metabolic model of Arabidopsis thaliana. It holds 5 reactions and 9 genes.
The model file names no subsystems; reactions are grouped by the subsystem or pathway that their identifiers have in BiGG, VMH, KEGG or MetaCyc, so a group may be only a fragment of its pathway.

1. short-chain dehydrogenase/reductase (SDR) family protein
   H+_c + NADPH + Prostaglandin E2 → NADP+ + Prostaglandin F2alpha  (cytosol)

2. glutathione peroxidase, putative
   5(S)-HPETE + 2 Glutathione → 5(S)-HETE + H2O_c + Oxidized glutathione  (cytosol)
   Genes: GPX8 or GPX1 or GPX2 or GPX4 or GPX5 or GPX6 or GPX7

3. leukotriene-A4 hydrolase-related protein
   H2O_c + Leukotriene A4 → Leukotriene B4  (cytosol)
   Genes: AT5G13520

4. gamma-glutamyltranspeptidase family protein
   H2O_c + Leukotriene C4 → Glutamate + Leukotriene D4  (cytosol)
   Genes: GGT1

5. glutathione peroxidase, putative
   15(S)-HPETE + 2 Glutathione → H2O_c + Oxidized glutathione + (15S)-15-Hydroxy-5,8,11-cis-13-trans-eicosatetraenoate  (cytosol)
   Genes: GPX8 or GPX1 or GPX2 or GPX4 or GPX5 or GPX6 or GPX7

Genes: AT5G13520, GGT1, GPX8, GPX1, GPX2, GPX4, GPX5, GPX6, GPX7